Pathway: Arginine biosynthesis - Salmonella enterica subsp. enterica serovar Gallinarum/pullorum CDC1983-67
KEGG pathway sega00220
Organism: Salmonella enterica subsp. enterica serovar Gallinarum/pullorum CDC1983-67 (Prokaryotes > Bacteria > Enterobacteria > Salmonella)
Genes are placed on KEGG's reference pathway by orthology. The organism may not use every step.
Class: Metabolism > Amino acid metabolism

Ornithine biosynthesis, glutamate => ornithine (module M00028, complete in this genome):
1) L-Glutamate => N-Acetyl-L-glutamate. Acetyl-CoA + L-Glutamate <=> CoA + N-Acetyl-L-glutamate (R00259, EC 2.3.1.1). Catalysed by amino-acid N-acetyltransferase: argA (SPUCDC_2986).
2) N-Acetyl-L-glutamate => N-Acetyl-L-glutamate 5-phosphate. ATP + N-Acetyl-L-glutamate <=> ADP + N-Acetyl-L-glutamate 5-phosphate (R02649, EC 2.7.2.8). Catalysed by acetylglutamate kinase: argB (SPUCDC_3521).
3) N-Acetyl-L-glutamate 5-phosphate => N-Acetyl-L-glutamate 5-semialdehyde. N-Acetyl-L-glutamate 5-semialdehyde + Orthophosphate + NADP+ <=> N-Acetyl-L-glutamate 5-phosphate + NADPH + H+ (R03443, EC 1.2.1.38). Catalysed by N-acetyl-gamma-glutamyl-phosphate reductase: argC (SPUCDC_3522).
4) N-Acetyl-L-glutamate 5-semialdehyde => N-Acetylornithine. N-Acetylornithine + 2-Oxoglutarate <=> N-Acetyl-L-glutamate 5-semialdehyde + L-Glutamate (R02283, EC 2.6.1.11). Catalysed by acetylornithine/N-succinyldiaminopimelate aminotransferase: argD (SPUCDC_4099).
5) N-Acetylornithine => L-Ornithine. N-Acetylornithine + H2O <=> Acetate + L-Ornithine (R00669, EC 3.5.1.16). Catalysed by acetylornithine deacetylase: argE (SPUCDC_3523).

Arginine biosynthesis, ornithine => arginine (module M00844, complete in this genome):
1) Carbamoyl phosphate + L-Ornithine => L-Citrulline. Carbamoyl phosphate + L-Ornithine <=> Orthophosphate + L-Citrulline (R01398, EC 2.1.3.3). Catalysed by ornithine carbamoyltransferase: SPUCDC_4425, argI (SPUCDC_4431).
2) L-Citrulline + L-Aspartate => N-(L-Arginino)succinate. ATP + L-Citrulline + L-Aspartate <=> AMP + Diphosphate + N-(L-Arginino)succinate (R01954, EC 6.3.4.5). Catalysed by argininosuccinate synthase: argG (SPUCDC_3284).
3) N-(L-Arginino)succinate => L-Arginine + Fumarate. N-(L-Arginino)succinate <=> Fumarate + L-Arginine (R01086, EC 4.3.2.1). Catalysed by argininosuccinate lyase: argH (SPUCDC_3520).

Ornithine-ammonia cycle (module M00978, partly present):
1) Ammonia => L-Glutamine. ATP + L-Glutamate + Ammonia <=> ADP + Orthophosphate + L-Glutamine (R00253, EC 6.3.1.2). Catalysed by glutamine synthetase: glnA (SPUCDC_3650).
2) L-Glutamine => Carbamoyl phosphate. 2 ATP + L-Glutamine + HCO3- + H2O <=> 2 ADP + Orthophosphate + L-Glutamate + Carbamoyl phosphate (R00575, EC 6.3.5.5). Catalysed by carbamoyl-phosphate synthase large subunit: carB (SPUCDC_0072); carbamoyl-phosphate synthase small subunit: carA (SPUCDC_0071).
3) Carbamoyl phosphate => L-Citrulline. Reaction R01398 (SPUCDC_4425, argI), as in step 1 of module M00844.
4) L-Citrulline => N-(L-Arginino)succinate. Reaction R01954 (argG), as in step 2 of module M00844.
5) N-(L-Arginino)succinate => L-Arginine. Reaction R01086 (argH), as in step 3 of module M00844.
6) L-Arginine => CO2 + Ammonia. Reaction R13308. No gene is listed for this step.

Further reactions:
  N-Acetyl-L-citrulline => L-Citrulline. N-Acetyl-L-citrulline + H2O <=> Acetate + L-Citrulline (R09107, EC 3.5.1.16). Catalysed by acetylornithine deacetylase: argE.
  L-Glutamate <=> Ammonia. L-Glutamate + NAD+ + H2O <=> 2-Oxoglutarate + Ammonia + NADH + H+ (R00243, EC 1.4.1.3). Catalysed by glutamate dehydrogenase (NAD(P)+): SPUCDC_1610.
  Ammonia <=> Carbamoyl phosphate. ATP + Ammonia + HCO3- <=> ADP + Carbamoyl phosphate + H2O (R00150, EC 2.7.2.2). Catalysed by carbamate kinase: arcC (SPUCDC_2413), SPUCDC_4427.
  L-Glutamate <=> Ammonia. L-Glutamate + NADP+ + H2O <=> 2-Oxoglutarate + Ammonia + NADPH + H+ (R00248, EC 1.4.1.3, 1.4.1.4). Catalysed by glutamate dehydrogenase (NAD(P)+): SPUCDC_1610; glutamate dehydrogenase (NADP+): gdhA (SPUCDC_1113).
  L-Arginine <=> L-Citrulline. L-Arginine + H2O <=> L-Citrulline + Ammonia (R00552, EC 3.5.3.6). Catalysed by arginine deiminase: SPUCDC_4428.
  L-Glutamine => Ammonia. L-Glutamine + H2O <=> L-Glutamate + Ammonia (R00256, EC 3.5.1.2, 6.3.5.5). Catalysed by glutaminase: yneH (SPUCDC_1343); carbamoyl-phosphate synthase large subunit: carB; carbamoyl-phosphate synthase small subunit: carA.
  2-Oxoglutarate => L-Glutamate. L-Alanine + 2-Oxoglutarate <=> Pyruvate + L-Glutamate (R00258, EC 2.6.1.2). Catalysed by alanine-synthesizing transaminase: yfbQ (SPUCDC_0557).
  2-Oxoglutarate => L-Glutamate. L-Aspartate + 2-Oxoglutarate <=> Oxaloacetate + L-Glutamate (R00355, EC 2.6.1.1). Catalysed by aspartate aminotransferase: aspC (SPUCDC_1995).

Compounds on the reference map, across all species:
CO2; Ammonia; L-Glutamate; 2-Oxoglutarate; L-Aspartate; L-Arginine; L-Glutamine; L-Ornithine; Urea; Fumarate; Carbamoyl phosphate; HCO3-; L-Citrulline; N-Acetylornithine; N-Acetyl-L-glutamate; Urea-1-carboxylate; N-Acetyl-L-glutamate 5-semialdehyde; N-(L-Arginino)succinate; N-Acetyl-L-glutamate 5-phosphate; N-Acetyl-L-citrulline; LysW-L-glutamate; LysW-L-glutamyl 5-phosphate; LysW-L-glutamate 5-semialdehyde; LysW-L-ornithine

Modules complete in this genome:
  Ornithine biosynthesis, glutamate => ornithine (M00028)
  Arginine biosynthesis, ornithine => arginine (M00844)

Related pathways:
  Citrate cycle (TCA cycle); Pyrimidine metabolism; Alanine, aspartate and glutamate metabolism; Arginine and proline metabolism; D-Amino acid metabolism; Nitrogen metabolism
